Pyrimidine metabolism in Limosilactobacillus fermentum
Subsystem of Lactobacillus fermentum F-6 (Tjmoutinho/Lactobacillus), a genome-scale metabolic model of Limosilactobacillus fermentum. It holds 42 reactions and 41 genes.
The model file names no subsystems; reactions are grouped by the subsystem or pathway that their identifiers have in BiGG, VMH, KEGG or MetaCyc, so a group may be only a fragment of its pathway.

reaction | equation | compartment | EC | gene rule | PMID
rxn00364_c: ATP:CMP phosphotransferase | ATP + CMP + H+ <=> ADP + CDP | cytosol | 2.7.4.14, 2.7.4.25 | 767453_._3_._peg_._935 | -
rxn06076_c: 2'-Deoxycytidine diphosphate:oxidized-thioredoxin 2'-oxidoreductase | CDP + trdrd => H2O + dCDP + trdox | cytosol | 1.17.4.1 | (767453_._3_._peg_._1863 or 767453_._3_._peg_._1864 or 767453_._3_._peg_._300) and (767453_._3_._peg_._1865 or 767453_._3_._peg_._301) and (767453_._3_._peg_._1866 or 767453_._3_._peg_._1954) | -
rxn01673_c: ATP:dCDP phosphotransferase | ATP + dCDP <=> ADP + dCTP | cytosol | 2.7.4.6 | 767453_._3_._peg_._1109 | -
rxn01219_c: ATP:dCMP phosphotransferase | ATP + H+ + dCMP <=> ADP + dCDP | cytosol | 2.7.4.14, 2.7.4.25 | 767453_._3_._peg_._935 | -
rxn05289_c: NADPH:oxidized-thioredoxin oxidoreductase | NADPH + H+ + trdox <=> NADP + trdrd | cytosol | 1.6.4.5, 1.8.1.9 | 767453_._3_._peg_._1898 or 767453_._3_._peg_._369 | -
rxn05235_c: 2'-Deoxyuridine 5'-triphosphate:oxydized-thioredoxin 2'-oxidoreductase | CTP + trdrd => H2O + dCTP + trdox | cytosol | 1.17.4.2 | 767453_._3_._peg_._1505 | -
rxn05236_c: 2'-Deoxyuridine 5'-triphosphate:oxydized-thioredoxin 2'-oxidoreductase | UTP + trdrd => H2O + dUTP + trdox | cytosol | 1.17.4.2 | 767453_._3_._peg_._1505 | -
rxn01678_c: ATP:dUDP phosphotransferase | ATP + dUDP <=> ADP + dUTP | cytosol | 2.7.4.6 | 767453_._3_._peg_._1109 | -
rxn01519_c: dUTP nucleotidohydrolase | H2O + dUTP => PPi + 2 H+ + dUMP | cytosol | 3.6.1.19, 3.6.1.23 | 767453_._3_._peg_._277 or 767453_._3_._peg_._1698 | -
rxn01518_c: ATP:deoxyuridine 5'-phosphotransferase | ATP + Deoxyuridine <=> ADP + H+ + dUMP | cytosol | 2.7.1.21 | 767453_._3_._peg_._468 | -
rxn01517_c: ATP:dUMP phosphotransferase | ATP + H+ + dUMP <=> ADP + dUDP | cytosol | 2.7.4.4, 2.7.4.9 | 767453_._3_._peg_._1377 | -
rxn01520_c: 5,10-Methylenetetrahydrofolate:dUMP C-methyltransferase | 5-10-Methylenetetrahydrofolate + dUMP => dTMP + Dihydrofolate | cytosol | 2.1.1.45 | 767453_._3_._peg_._943 | -
rxn01143_c: ATP:thymidine 5'-phosphotransferase | ATP + Thymidine <=> ADP + H+ + dTMP | cytosol | 2.7.1.21 | 767453_._3_._peg_._468 | -
rxn01513_c: ATP:dTMP phosphotransferase | ATP + H+ + dTMP <=> ADP + dTDP | cytosol | 2.7.4.12, 2.7.4.13, 2.7.4.9 | 767453_._3_._peg_._308 | -
rxn01512_c: ATP:dTDP phosphotransferase | ATP + dTDP <=> ADP + TTP | cytosol | 2.7.4.6 | 767453_._3_._peg_._1109 | -
rxn06075_c: 2'-Deoxyuridine 5'-diphosphate:oxidized-thioredoxin 2'-oxidoreductase | UDP + trdrd => H2O + dUDP + trdox | cytosol | 1.17.4.1 | (767453_._3_._peg_._1863 or 767453_._3_._peg_._1864 or 767453_._3_._peg_._300) and (767453_._3_._peg_._1865 or 767453_._3_._peg_._301) and (767453_._3_._peg_._1866 or 767453_._3_._peg_._1954) | -
rxn00409_c: ATP:CDP phosphotransferase | ATP + CDP <=> ADP + CTP | cytosol | 2.7.4.6 | 767453_._3_._peg_._1109 | -
rxn00410_c: UTP:ammonia ligase(ADP-forming) | ATP + NH3 + UTP <=> ADP + Phosphate + CTP + 2 H+ | cytosol | 6.3.4.2 | 767453_._3_._peg_._219 or 767453_._3_._peg_._1806 | -
rxn00717_c: Cytosine aminohydrolase | H2O + H+ + Cytosine => NH3 + Uracil | cytosol | 3.5.4.1 | 767453_._3_._peg_._975 | -
rxn00719_c: 5,6-Dihydrouracil:NAD+ oxidoreductase | NAD + Hydrouracil <=> NADH + H+ + Uracil | cytosol | 1.3.1.1 | 767453_._3_._peg_._1221 | -
rxn00776_c: uracil hydro-lyase (adding D-ribose 5-phosphate;pseudouridine-5'-phosphate-forming) | Uracil + ribose-5-phosphate => H2O + Pseudouridine 5'-phosphate | cytosol | 3.2.-.-, 4.2.1.70 | 767453_._3_._peg_._1290 and 767453_._3_._peg_._930 | -
rxn00711_c: UMP:diphosphate phospho-alpha-D-ribosyltransferase | Uracil + PRPP => PPi + H+ + UMP | cytosol | 2.4.2.9 | 767453_._3_._peg_._47 and 767453_._3_._peg_._473 | -
rxn00713_c: GTP:uridine 5'-phosphotransferase | GTP + Uridine <=> GDP + H+ + UMP | cytosol | 2.7.1.48 | 767453_._3_._peg_._1409 | -
rxn00119_c: ATP:UMP phosphotransferase | ATP + H+ + UMP <=> ADP + UDP | cytosol | 2.7.4.14, 2.7.4.22, 2.7.4.4 | 767453_._3_._peg_._1658 or 767453_._3_._peg_._1377 | -
rxn00709_c: ATP:uridine 5'-phosphotransferase | ATP + Uridine <=> ADP + H+ + UMP | cytosol | 2.7.1.48 | 767453_._3_._peg_._1409 | -
rxn00715_c: ITP:uridine 5'-phosphotransferase | ITP + Uridine <=> H+ + IDP + UMP | cytosol | 2.7.1.48 | 767453_._3_._peg_._1409 | -
rxn00707_c: ITP:cytidine 5'-phosphotransferase | ITP + Cytidine <=> CMP + H+ + IDP | cytosol | 2.7.1.48 | 767453_._3_._peg_._935 | -
rxn01217_c: dCMP aminohydrolase | H2O + H+ + dCMP => NH3 + dUMP | cytosol | 3.5.4.12 | 767453_._3_._peg_._633 | -
rxn01362_c: Orotidine-5'-phosphate:diphosphate phospho-alpha-D-ribosyl-transferase | PRPP + Orotate => PPi + H+ + Orotidylic acid | cytosol | 2.4.2.10 | 767453_._3_._peg_._49 or 767453_._3_._peg_._131 | -
rxn00710_c: orotidine-5'-phosphate carboxy-lyase (UMP-forming) | H+ + Orotidylic acid => CO2 + UMP | cytosol | 4.1.1.23 | 767453_._3_._peg_._48 | -
rxn01465_c: (S)-Dihydroorotate amidohydrolase | H2O + S-Dihydroorotate <=> H+ + N-Carbamoyl-L-aspartate | cytosol | 3.5.2.3 | 767453_._3_._peg_._1325 | -
rxn00369_c: GTP:cytidine 5'-phosphotransferase | GTP + Cytidine <=> GDP + CMP + H+ | cytosol | 2.7.1.-, 2.7.1.48 | 767453_._3_._peg_._1409 | -
rxn01025_c: 5-Methylcytosine aminohydrolase | H2O + H+ + 5-Methylcytosine => NH3 + Thymine | cytosol | 3.5.4.1 | 767453_._3_._peg_._975 | -
rxn01027_c: 5,6-Dihydrothymine:NAD+ oxidoreductase | NAD + Dihydrothymine <=> NADH + H+ + Thymine | cytosol | 1.3.1.1 | 767453_._3_._peg_._1221 | -
rxn00414_c: hydrogen-carbonate:L-glutamine amido-ligase (ADP-forming, carbamate-phosphorylating) | H2O + 2 ATP + L-Glutamine + H2CO3 => 2 ADP + Phosphate + L-Glutamate + 2 H+ + Carbamoylphosphate | cytosol | 6.3.5.5 | (767453_._3_._peg_._1288 or 767453_._3_._peg_._1323 or 767453_._3_._peg_._746) and (767453_._3_._peg_._1289 or 767453_._3_._peg_._1324 or 767453_._3_._peg_._745) | -
rxn01018_c: Carbamoyl-phosphate:L-aspartate carbamoyltransferase | L-Aspartate + Carbamoylphosphate => Phosphate + H+ + N-Carbamoyl-L-aspartate | cytosol | 2.1.3.2 | 767453_._3_._peg_._1326 | -
rxn00365_c: ATP:cytidine 5'-phosphotransferase | ATP + Cytidine <=> ADP + CMP + H+ | cytosol | 2.7.1.-, 2.7.1.213, 2.7.1.48 | 767453_._3_._peg_._1409 | -
rxn01800_c: Deoxycytidine aminohydrolase | H2O + H+ + Deoxycytidine => NH3 + Deoxyuridine | cytosol | 3.5.4.14, 3.5.4.5 | 767453_._3_._peg_._1386 | -
rxn01368_c: Cytidine aminohydrolase | H2O + H+ + Cytidine => NH3 + Uridine | cytosol | 3.5.4.5 | 767453_._3_._peg_._1386 | -
rxn00117_c: ATP:UDP phosphotransferase | ATP + UDP <=> ADP + UTP | cytosol | 2.7.4.6 | 767453_._3_._peg_._1109 | -
rxn00412_c: UTP:L-glutamine amido-ligase (ADP-forming) | H2O + ATP + L-Glutamine + UTP => ADP + Phosphate + L-Glutamate + CTP + 2 H+ | cytosol | 6.3.4.2 | 767453_._3_._peg_._219 or 767453_._3_._peg_._1806 | -
rxn00368_c: UTP:cytidine 5'-phosphotransferase | UTP + Cytidine <=> UDP + CMP + H+ | cytosol | 2.7.1.48 | 767453_._3_._peg_._1409 | -

Genes: 767453_._3_._peg_._935, 767453_._3_._peg_._1109, 767453_._3_._peg_._1505, 767453_._3_._peg_._48, 767453_._3_._peg_._975, 767453_._3_._peg_._633, 767453_._3_._peg_._49, 767453_._3_._peg_._131, 767453_._3_._peg_._1325, 767453_._3_._peg_._1409, 767453_._3_._peg_._468, 767453_._3_._peg_._1221, 767453_._3_._peg_._1290, 767453_._3_._peg_._930, 767453_._3_._peg_._47, 767453_._3_._peg_._473, 767453_._3_._peg_._219, 767453_._3_._peg_._1806, 767453_._3_._peg_._1326, 767453_._3_._peg_._1288, 767453_._3_._peg_._1323, 767453_._3_._peg_._746, 767453_._3_._peg_._1289, 767453_._3_._peg_._1324, 767453_._3_._peg_._745, 767453_._3_._peg_._1377, 767453_._3_._peg_._1386, 767453_._3_._peg_._1863, 767453_._3_._peg_._1864, 767453_._3_._peg_._300, 767453_._3_._peg_._1865, 767453_._3_._peg_._301, 767453_._3_._peg_._1866, 767453_._3_._peg_._1954, 767453_._3_._peg_._1658, 767453_._3_._peg_._277, 767453_._3_._peg_._1698, 767453_._3_._peg_._308, 767453_._3_._peg_._1898, 767453_._3_._peg_._369, 767453_._3_._peg_._943